AGORA2 Escherichia coli KTE156: Citric acid cycle
Organism: Escherichia coli KTE156
24 reactions and 36 genes.

reaction | equation | compartment | EC | gene rule | PMID
aconitase (half-reaction A, Citrate hydro-lyase) | Citrate <=> cis-Aconitate + H2O | cytosol | 4.2.1.3 | A31A_RS18590 or (A31A_RS13280 and A31A_RS13280) | -
aconitase (half-reaction B, Isocitrate hydro-lyase) | cis-Aconitate + H2O <=> Isocitrate | cytosol | 4.2.1.3 | A31A_RS18590 or (A31A_RS13280 and A31A_RS13280) | -
isocitrate dehydrogenase NAD irreversible | Isocitrate + NAD+ => 2-Oxoglutarate + CO2 + NADH | cytosol | - | - | -
2-oxoglutarate dehydrogenase | 2-Oxoglutarate + H+ + Thiamine diphosphate => 3-Carboxy-1-hydroxypropyl-ThPP + CO2 | cytosol | 1.2.4.2 | 1182730.3.1400_11.peg or 1182730.3.1401_12.peg or 1182730.3.846_13.peg | -
3-Carboxy-1-hydroxypropyl-ThPP:lipoamide | 3-Carboxy-1-hydroxypropyl-ThPP + lipoamide <=> S-Succinyldihydrolipoamide + Thiamine diphosphate | cytosol | 1.2.4.2 | 1182730.3.1400_11.peg or 1182730.3.1401_12.peg or 1182730.3.846_13.peg | -
Isocitrate Dehydrogenase (NADP) | Isocitrate + NADP+ => 2-Oxoglutarate + CO2 + NADPH | cytosol | 1.1.1.42 | 1182730.3.1852_7.peg | -
Isocitrate lyase | Isocitrate => glyoxylate + Succinate | cytosol | 4.1.3.1 | 1182730.3.306_41.peg | -
succinate dehydrogenase | FAD + Succinate => FADH2 + Fumarate | cytosol | - | - | -
fumarate reductase | Fumarate + Menaquinol 8 => Menaquinone 8 + Succinate | cytosol | 1.3.99.1 | 1182730.3.463_26.peg or 1182730.3.464_24.peg | -
succinate dehydrogenase (irreversible) (menaquinone8) | Menaquinone 8 + Succinate => Fumarate + Menaquinol 8 | cytosol | - | 1182730.3.1395_29.peg or 1182730.3.1396_33.peg | -
fumarate reductase | 2-Demethylmenaquinol 8 + Fumarate => 2-Demethylmenaquinone 8 + Succinate | cytosol | 1.3.99.1 | 1182730.3.463_26.peg or 1182730.3.464_24.peg | -
succinate dehydrogenase (irreversible) | Ubiquinone-8 + Succinate => Fumarate + Ubiquinol-8 | cytosol | 1.3.5.2 | 1182730.3.1395_29.peg or 1182730.3.1396_33.peg | -
fumarate reductase | Fumarate + Ubiquinol-8 => Ubiquinone-8 + Succinate | cytosol | 1.3.99.1 | - | -
succinyl-CoA synthetase (ADP-forming) | ATP + CoA + Succinate <=> ADP + phosphate + Succinyl-CoA | cytosol | 6.2.1.5 | 1182730.3.1402_21.peg or 1182730.3.1403_20.peg | -
succinyl-CoA:enzyme N6-(dihydrolipoyl)lysine S-succinyltransferase, irreversible | dihydrolipoamide + Succinyl-CoA => S-Succinyldihydrolipoamide + CoA | cytosol | - | 1182730.3.1400_11.peg or 1182730.3.1401_12.peg or 1182730.3.846_13.peg | -
Fumarase | Fumarate + H2O <=> L-malate | cytosol | 4.2.1.2 | 1182730.3.2290_36.peg or 1182730.3.2291_34.peg or 1182730.3.430_35.peg or 1182730.3.448_36.peg | -
(S)-Malate:FAD oxidoreductase, irreversible | FAD + L-malate => FADH2 + Oxaloacetate | cytosol | - | A31A_RS08670 or WP_000758077.1 | -
Malate Dehydrogenase | L-malate + NAD+ <=> H+ + NADH + Oxaloacetate | cytosol | 1.1.1.299, 1.1.1.37 | 1182730.3.4023_38.peg | -
ITP oxaloacetate carboxy lyase adding ITP phosphoenolpyruvate forming, irreversible | ITP(3-) + Oxaloacetate => CO2 + IDP(3-) + Phosphoenolpyruvate | cytosol | - | A31A_RS01705 | -
Oxaloacetate synthase, reversible | Citrate + CoA + H+ <=> Acetyl-CoA + H2O + Oxaloacetate | cytosol | 2.3.3.1, 2.3.3.3, 4.1.3.7 | 1182730.3.1394.peg | -
phosphoenolpyruvate carboxykinase | ATP + Oxaloacetate => ADP + CO2 + Phosphoenolpyruvate | cytosol | 4.1.1.49 | A31A_RS02870 | -
malic enzyme (NAD) | L-malate + NAD+ => CO2 + NADH + Pyruvate | cytosol | 1.1.1.38 | WP_000433476.1 or A31A_RS12440 | -
Citrate Lyase | Citrate => Acetate + Oxaloacetate | cytosol | 4.1.3.6 | A31A_RS16470 or A31A_RS16475 or A31A_RS16465 | -
succinate dehyrdogenase | FADH2 + Ubiquinone-8 <=> FAD + Ubiquinol-8 | cytosol | 1.3.99.1 | ((A31A_RS20085 or A31A_RS15990 or A31A_RS20345 or WP_000775540.1) and (A31A_RS15985 or A31A_RS20350)) or A31A_RS16000 or A31A_RS15995 | -